Pathway: Carbon metabolism - Ehrlichia chaffeensis Liberty
KEGG pathway echl01200
Organism: Ehrlichia chaffeensis Liberty (Prokaryotes > Bacteria > Alphaproteobacteria > Ehrlichia)
Genes are placed on KEGG's reference pathway by orthology. The organism may not use every step.
Class: Pathway map

Carbon metabolism is the most basic aspect of life. This map presents an overall view of central carbon metabolism, where the number of carbons is shown for each compound denoted by a circle, excluding a cofactor (CoA, CoM, THF, or THMPT) that is replaced by an asterisk. The map contains carbon utilization pathways of glycolysis (map00010), pentose phosphate pathway (map00030), and citrate cycle (map00020), and six known carbon fixation pathways (map00710 and map00720) as well as some pathways of methane metabolism (map00680). The six carbon fixation pathways are: (1) reductive pentose phosphate cycle (Calvin cycle) in plants and cyanobacteria that perform oxygenic photosynthesis, (2) reductive citrate cycle in photosynthetic green sulfur bacteria and some chemolithoautotrophs, (3) 3-hydroxypropionate bi-cycle in photosynthetic green nonsulfur bacteria, two variants of 4-hydroxybutyrate pathways in Crenarchaeota called (4) hydroxypropionate-hydroxybutyrate cycle and (5) dicarboxylate-hydroxybutyrate cycle, and (6) reductive acetyl-CoA pathway in methanogenic bacteria.

## Pentose phosphate pathway, non-oxidative phase, fructose-6P => ribose-5P (module M00007, complete in this genome)
Step 1: D-Fructose 6-phosphate + D-Glyceraldehyde 3-phosphate <=> D-Erythrose 4-phosphate + D-Xylulose 5-phosphate (R01067, EC 2.2.1.1). Catalysed by transketolase: tkt (ECHLIB_0662).
Step 2: D-Erythrose 4-phosphate + D-Fructose 6-phosphate <=> Sedoheptulose 7-phosphate + D-Glyceraldehyde 3-phosphate. Sedoheptulose 7-phosphate + D-Glyceraldehyde 3-phosphate <=> D-Erythrose 4-phosphate + D-Fructose 6-phosphate (R08575, EC 2.2.1.2). Catalysed by transaldolase: ECHLIB_0553.
Step 3: Sedoheptulose 7-phosphate + D-Glyceraldehyde 3-phosphate <=> D-Ribose 5-phosphate + D-Xylulose 5-phosphate (R01641, EC 2.2.1.1). Catalysed by transketolase: tkt.
Step 4: D-Xylulose 5-phosphate <=> D-Ribulose 5-phosphate. D-Ribulose 5-phosphate <=> D-Xylulose 5-phosphate (R01529, EC 5.1.3.1). Catalysed by ribulose-phosphate 3-epimerase: rpe (ECHLIB_1002).
Step 5: D-Ribulose 5-phosphate <=> D-Ribose 5-phosphate. D-Ribose 5-phosphate <=> D-Ribulose 5-phosphate (R01056, EC 5.3.1.6). Catalysed by ribose 5-phosphate isomerase B: rpiB (ECHLIB_0496).

## Citrate cycle, first carbon oxidation, oxaloacetate => 2-oxoglutarate (module M00010, complete in this genome)
Step 1: Oxaloacetate + Acetyl-CoA <=> Citrate. Citrate + CoA <=> Acetyl-CoA + H2O + Oxaloacetate (R00351, EC 2.3.3.1). Catalysed by citrate synthase: gltA (ECHLIB_0970).
Step 2: Citrate => Isocitrate. Citrate <=> cis-Aconitate + H2O (R01325, EC 4.2.1.3). Catalysed by aconitate hydratase A / 2-methylisocitrate dehydratase: ECHLIB_0135. Then: Isocitrate <=> cis-Aconitate + H2O (R01900, EC 4.2.1.3). Catalysed by aconitate hydratase A / 2-methylisocitrate dehydratase: ECHLIB_0135. Alternatively: Citrate <=> Isocitrate (R01324, EC 4.2.1.3). Catalysed by aconitate hydratase A / 2-methylisocitrate dehydratase: ECHLIB_0135.
Step 3: Isocitrate => 2-Oxoglutarate. Isocitrate + NADP+ <=> Oxalosuccinate + NADPH + H+ (R01899, EC 1.1.1.42). Catalysed by isocitrate dehydrogenase: icd (ECHLIB_0069). Then: Oxalosuccinate <=> 2-Oxoglutarate + CO2 (R00268, EC 1.1.1.42). Catalysed by isocitrate dehydrogenase: icd. Alternatively: Isocitrate + NADP+ <=> 2-Oxoglutarate + CO2 + NADPH + H+ (R00267, EC 1.1.1.42). Catalysed by isocitrate dehydrogenase: icd.

## CAM (Crassulacean acid metabolism), light (module M00169, complete in this genome)
Step 1: (S)-Malate <=> Pyruvate + CO2. (S)-Malate + NADP+ <=> Pyruvate + CO2 + NADPH + H+ (R00216, EC 1.1.1.40). Catalysed by malate dehydrogenase (oxaloacetate-decarboxylating)(NADP+): tme (ECHLIB_0918).
Step 2: Pyruvate => Phosphoenolpyruvate. ATP + Pyruvate + Orthophosphate <=> AMP + Phosphoenolpyruvate + Diphosphate (R00206, EC 2.7.9.1). Catalysed by pyruvate, orthophosphate dikinase: ppdK (ECHLIB_0783).

## Reductive pentose phosphate cycle (Calvin cycle) (module M00165, partly present)
Step 1: CO2 + D-Ribulose 1,5-bisphosphate => 3-Phospho-D-glycerate. Reaction R00024. No gene is listed for this step.
Step 2: 3-Phospho-D-glycerate <=> 3-Phospho-D-glyceroyl phosphate. ATP + 3-Phospho-D-glycerate <=> ADP + 3-Phospho-D-glyceroyl phosphate (R01512, EC 2.7.2.3). Catalysed by phosphoglycerate kinase: ECHLIB_1025.
Step 3: 3-Phospho-D-glyceroyl phosphate <=> D-Glyceraldehyde 3-phosphate. D-Glyceraldehyde 3-phosphate + Orthophosphate + NAD+ <=> 3-Phospho-D-glyceroyl phosphate + NADH + H+ (R01061, EC 1.2.1.12). Catalysed by glyceraldehyde 3-phosphate dehydrogenase (phosphorylating): gap (ECHLIB_0021).
Step 4: D-Glyceraldehyde 3-phosphate <=> Glycerone phosphate (R01015, EC 5.3.1.1). Catalysed by triosephosphate isomerase (TIM): tpiA (ECHLIB_0488).
Step 5: D-Glyceraldehyde 3-phosphate + Glycerone phosphate <=> D-Fructose 1,6-bisphosphate. Reaction R01068. No gene is listed for this step.
Step 6: D-Fructose 1,6-bisphosphate => D-Fructose 6-phosphate. D-Fructose 1,6-bisphosphate + H2O <=> D-Fructose 6-phosphate + Orthophosphate (R00762, EC 3.1.3.11). Catalysed by fructose-1,6-bisphosphatase II: glpX (ECHLIB_0758).
Step 7: D-Fructose 6-phosphate + D-Glyceraldehyde 3-phosphate <=> D-Erythrose 4-phosphate + D-Xylulose 5-phosphate. Reaction R01067 (tkt), as in step 1 of module M00007.
Step 8: D-Erythrose 4-phosphate + Glycerone phosphate => Sedoheptulose 1,7-bisphosphate. Reaction R01829. No gene is listed for this step.
Step 9: From the product of step 7: D-Erythrose 4-phosphate + D-Fructose 6-phosphate <=> Sedoheptulose 7-phosphate + D-Glyceraldehyde 3-phosphate. Reaction R08575 (ECHLIB_0553), as in step 2 of module M00007.
Step 10: From the product of step 8: Sedoheptulose 1,7-bisphosphate => Sedoheptulose 7-phosphate. Reaction R01845. No gene is listed for this step.
Step 11: Sedoheptulose 7-phosphate + D-Glyceraldehyde 3-phosphate <=> D-Ribose 5-phosphate + D-Xylulose 5-phosphate. Reaction R01641 (tkt), as in step 3 of module M00007.
Step 12: D-Ribose 5-phosphate <=> D-Ribulose 5-phosphate. Reaction R01056 (rpiB), as in step 5 of module M00007.
Step 13: From the product of step 11: D-Xylulose 5-phosphate <=> D-Ribulose 5-phosphate. Reaction R01529 (rpe), as in step 4 of module M00007.
Step 14: D-Ribulose 5-phosphate => D-Ribulose 1,5-bisphosphate. Reaction R01523. No gene is listed for this step.

## Citrate cycle (TCA cycle, Krebs cycle) (module M00009, partly present)
Step 1: Acetyl-CoA + Oxaloacetate <=> Citrate. Reaction R00351 (gltA), as in step 1 of module M00010.
Step 2: Citrate => Isocitrate. Reaction R01325 (ECHLIB_0135), as in step 2 of module M00010. Then: Reaction R01900 (ECHLIB_0135), as in step 2 of module M00010. Alternatively: Reaction R01324 (ECHLIB_0135), as in step 2 of module M00010.
Step 3: Isocitrate => 2-Oxoglutarate. Reaction R01899 (icd), as in step 3 of module M00010. Then: Reaction R00268 (icd), as in step 3 of module M00010. Alternatively: Reaction R00267 (icd), as in step 3 of module M00010.
Step 4: 2-Oxoglutarate + Enzyme N6-(lipoyl)lysine => [Dihydrolipoyllysine-residue succinyltransferase] S-succinyldihydrolipoyllysine. 2-Oxoglutarate + Thiamin diphosphate <=> 3-Carboxy-1-hydroxypropyl-ThPP + CO2 (R00621, EC 1.2.4.2). Catalysed by 2-oxoglutarate dehydrogenase E1 component: sucA (ECHLIB_0311). Then: 3-Carboxy-1-hydroxypropyl-ThPP + Enzyme N6-(lipoyl)lysine <=> [Dihydrolipoyllysine-residue succinyltransferase] S-succinyldihydrolipoyllysine + Thiamin diphosphate (R03316, EC 1.2.4.2). Catalysed by 2-oxoglutarate dehydrogenase E1 component: sucA. Alternatively: 2-Oxoglutarate + Enzyme N6-(lipoyl)lysine <=> [Dihydrolipoyllysine-residue succinyltransferase] S-succinyldihydrolipoyllysine + CO2 (R01700, EC 1.2.4.2). Catalysed by 2-oxoglutarate dehydrogenase E1 component: sucA.
Step 5: [Dihydrolipoyllysine-residue succinyltransferase] S-succinyldihydrolipoyllysine => Succinyl-CoA + Enzyme N6-(dihydrolipoyl)lysine. Succinyl-CoA + Enzyme N6-(dihydrolipoyl)lysine <=> CoA + [Dihydrolipoyllysine-residue succinyltransferase] S-succinyldihydrolipoyllysine (R02570, EC 2.3.1.61). Catalysed by 2-oxoglutarate dehydrogenase E2 component (dihydrolipoamide succinyltransferase): sucB (ECHLIB_0109).
Step 6: Enzyme N6-(dihydrolipoyl)lysine => Enzyme N6-(lipoyl)lysine. Enzyme N6-(dihydrolipoyl)lysine + NAD+ <=> Enzyme N6-(lipoyl)lysine + NADH + H+ (R07618, EC 1.8.1.4). Catalysed by dihydrolipoyl dehydrogenase: ECHLIB_0166, ECHLIB_0615.
Step 7: Succinyl-CoA <=> Succinate. ATP + Succinate + CoA <=> ADP + Orthophosphate + Succinyl-CoA (R00405, EC 6.2.1.5). Catalysed by succinyl-CoA synthetase alpha subunit: ECHLIB_0178; succinyl-CoA synthetase beta subunit: sucC (ECHLIB_0179).
Step 8: Succinate <=> Fumarate. Quinone + Succinate <=> Hydroquinone + Fumarate (R02164, EC 1.3.5.1). Catalysed by succinate dehydrogenase flavoprotein subunit: sdhA (ECHLIB_0797); succinate dehydrogenase iron-sulfur subunit: ECHLIB_0796.
Step 9: Fumarate <=> (S)-Malate. (S)-Malate <=> Fumarate + H2O (R01082, EC 4.2.1.2). Catalysed by fumarate hydratase, class II: fumC (ECHLIB_0740).
Step 10: (S)-Malate <=> Oxaloacetate. (S)-Malate + NAD+ <=> Oxaloacetate + NADH + H+ (R00342, EC 1.1.1.37). Catalysed by malate dehydrogenase: mdh (ECHLIB_0493).

## Glycolysis, core module involving three-carbon compounds (module M00002, partly present)
Step 1: Glycerone phosphate <=> D-Glyceraldehyde 3-phosphate. Reaction R01015 (tpiA), as in step 4 of module M00165.
Step 2: D-Glyceraldehyde 3-phosphate <=> 3-Phospho-D-glyceroyl phosphate. Reaction R01061 (gap), as in step 3 of module M00165.
Step 3: 3-Phospho-D-glyceroyl phosphate <=> 3-Phospho-D-glycerate. Reaction R01512 (ECHLIB_1025), as in step 2 of module M00165.
Step 4: 3-Phospho-D-glycerate <=> 2-Phospho-D-glycerate. 2-Phospho-D-glycerate <=> 3-Phospho-D-glycerate (R01518, EC 5.4.2.12). Catalysed by 2,3-bisphosphoglycerate-independent phosphoglycerate mutase: gpmI (ECHLIB_0618).
Step 5: 2-Phospho-D-glycerate <=> Phosphoenolpyruvate. 2-Phospho-D-glycerate <=> Phosphoenolpyruvate + H2O (R00658, EC 4.2.1.11). Catalysed by enolase 1/2/3: eno (ECHLIB_0582).
Step 6: Phosphoenolpyruvate => Pyruvate. Reaction R00200. No gene is listed for this step.

## Further reactions
- Propanoyl-CoA => (S)-Methylmalonyl-CoA. ATP + Propanoyl-CoA + HCO3- <=> ADP + Orthophosphate + (S)-Methylmalonyl-CoA (R01859, EC 6.4.1.3). Catalysed by propionyl-CoA carboxylase alpha subunit: pccA (ECHLIB_0638); propionyl-CoA carboxylase beta subunit: ECHLIB_0535.
- (S)-3-Hydroxybutanoyl-CoA <=> Acetoacetyl-CoA. (S)-3-Hydroxybutanoyl-CoA + NAD+ <=> Acetoacetyl-CoA + NADH + H+ (R01975, EC 1.1.1.35). Catalysed by 3-hydroxyacyl-CoA dehydrogenase: ECHLIB_0545.
- Glycine => L-Serine. 5,10-Methylenetetrahydrofolate + Glycine + H2O <=> Tetrahydrofolate + L-Serine (R00945, EC 2.1.2.1). Catalysed by glycine hydroxymethyltransferase: ECHLIB_0800.
- Glycine => Ammonia. Glycine + Tetrahydrofolate + NAD+ <=> 5,10-Methylenetetrahydrofolate + Ammonia + CO2 + NADH + H+ (R01221, EC 1.4.1.27). Catalysed by dihydrolipoyl dehydrogenase: ECHLIB_0166, ECHLIB_0615.
- 10-Formyltetrahydrofolate => 5,10-Methenyltetrahydrofolate. 5,10-Methenyltetrahydrofolate + H2O <=> 10-Formyltetrahydrofolate + H+ (R01655, EC 3.5.4.9). Catalysed by methylenetetrahydrofolate dehydrogenase (NADP+) / methenyltetrahydrofolate cyclohydrolase: ECHLIB_0789.
- 5,10-Methenyltetrahydrofolate => 5,10-Methylenetetrahydrofolate. 5,10-Methylenetetrahydrofolate + NADP+ <=> 5,10-Methenyltetrahydrofolate + NADPH (R01220, EC 1.5.1.5). Catalysed by methylenetetrahydrofolate dehydrogenase (NADP+) / methenyltetrahydrofolate cyclohydrolase: ECHLIB_0789.
- Dihydrolipoylprotein => Lipoylprotein. Dihydrolipoylprotein + NAD+ <=> Lipoylprotein + NADH + H+ (R03815, EC 1.8.1.4). Catalysed by dihydrolipoyl dehydrogenase: ECHLIB_0166, ECHLIB_0615.
- D-Ribose 5-phosphate <=> 5-Phospho-alpha-D-ribose 1-diphosphate. ATP + D-Ribose 5-phosphate <=> AMP + 5-Phospho-alpha-D-ribose 1-diphosphate (R01049, EC 2.7.6.1). Catalysed by ribose-phosphate pyrophosphokinase: prs (ECHLIB_0138).
- (Z)-But-2-ene-1,2,3-tricarboxylate <=> (2S,3R)-3-Hydroxybutane-1,2,3-tricarboxylate. (2S,3R)-3-Hydroxybutane-1,2,3-tricarboxylate <=> (Z)-But-2-ene-1,2,3-tricarboxylate + H2O (R04425, EC 4.2.1.99). Catalysed by aconitate hydratase A / 2-methylisocitrate dehydratase: ECHLIB_0135.
- Pyruvate => Acetyl-CoA. Pyruvate + CoA + NAD+ <=> Acetyl-CoA + CO2 + NADH + H+ (R00209, EC 1.2.1.104). Catalysed by pyruvate dehydrogenase E1 component subunit alpha: pdhA (ECHLIB_0877); pyruvate dehydrogenase E1 component subunit beta: ECHLIB_0943; dihydrolipoyl dehydrogenase: ECHLIB_0166, ECHLIB_0615; pyruvate dehydrogenase E2 component (dihydrolipoyllysine-residue acetyltransferase): ECHLIB_0988.
- 2-Oxoglutarate => Succinyl-CoA. 2-Oxoglutarate + CoA + NAD+ <=> Succinyl-CoA + CO2 + NADH + H+ (R08549, EC 1.2.1.105). Catalysed by 2-oxoglutarate dehydrogenase E1 component: sucA; dihydrolipoyl dehydrogenase: ECHLIB_0166, ECHLIB_0615; 2-oxoglutarate dehydrogenase E2 component (dihydrolipoamide succinyltransferase): sucB.

## Modules complete in this genome
- Citrate cycle, first carbon oxidation, oxaloacetate => 2-oxoglutarate (M00010)
- PRPP biosynthesis, ribose-5P => PRPP (M00005)
- Pentose phosphate pathway, non-oxidative phase, fructose-6P => ribose-5P (M00007)
- Pyruvate oxidation, pyruvate => acetyl-CoA (M00307)
- CAM (Crassulacean acid metabolism), light (M00169)
